Pathway: Pyrimidine metabolism - Bifidobacterium animalis subsp. lactis AD011
KEGG pathway bla00240
Organism: Bifidobacterium animalis subsp. lactis AD011 (Prokaryotes > Bacteria > Actinomycetota > Bifidobacterium)
Projected from a reference pathway through KEGG orthologs, so not all of it need apply to this organism.
Class: Metabolism > Nucleotide metabolism

[De novo pyrimidine biosynthesis, glutamine (+ PRPP) => UMP (module M00051, complete in this genome)]
1) L-Glutamine => Carbamoyl phosphate. 2 ATP + L-Glutamine + HCO3- + H2O <=> 2 ADP + Orthophosphate + L-Glutamate + Carbamoyl phosphate (R00575, EC 6.3.5.5). Catalysed by carbamoyl-phosphate synthase large subunit: carB (BLA_1154); carbamoyl-phosphate synthase small subunit: carA (BLA_1153).
2) Carbamoyl phosphate => N-Carbamoyl-L-aspartate. Carbamoyl phosphate + L-Aspartate <=> Orthophosphate + N-Carbamoyl-L-aspartate (R01397, EC 2.1.3.2). Catalysed by aspartate carbamoyltransferase catalytic subunit: pyrB (BLA_1396); aspartate carbamoyltransferase regulatory subunit: pyrI (BLA_1395).
3) N-Carbamoyl-L-aspartate <=> (S)-Dihydroorotate. (S)-Dihydroorotate + H2O <=> N-Carbamoyl-L-aspartate (R01993, EC 3.5.2.3). Catalysed by dihydroorotase: pyrC (BLA_1394).
4) (S)-Dihydroorotate <=> Orotate. (S)-Dihydroorotate + Quinone <=> Orotate + Hydroquinone (R01868, EC 1.3.5.2). Catalysed by dihydroorotate dehydrogenase: BLA_0559. Alternatively: (S)-Dihydroorotate + NAD+ <=> Orotate + H+ + NADH (R01869, EC 1.3.1.14). Catalysed by dihydroorotate dehydrogenase electron transfer subunit: pyrK (BLA_1392); dihydroorotate dehydrogenase (NAD+) catalytic subunit: pyrD (BLA_1391).
5) Orotate + 5-Phospho-alpha-D-ribose 1-diphosphate <=> Orotidine 5'-phosphate. Orotidine 5'-phosphate + Diphosphate <=> Orotate + 5-Phospho-alpha-D-ribose 1-diphosphate (R01870, EC 2.4.2.10). Catalysed by orotate phosphoribosyltransferase: pyrE (BLA_0674), pyrE (BLA_1390).
6) Orotidine 5'-phosphate => UMP. Orotidine 5'-phosphate <=> UMP + CO2 (R00965, EC 4.1.1.23). Catalysed by orotidine-5'-phosphate decarboxylase: pyrF (BLA_1155), pyrF (BLA_1393).

[Pyrimidine deoxyribonucleotide biosynthesis, UDP => dTTP (module M00938, partly present)]
1) UDP => dUDP. dUDP + Thioredoxin disulfide + H2O <=> Thioredoxin + UDP (R02018, EC 1.17.4.1). Catalysed by ribonucleoside-diphosphate reductase alpha chain: BLA_0311; ribonucleoside-diphosphate reductase beta chain: nrdF (BLA_0310).
2) dUDP <=> dUTP. Reaction R02331. No gene is listed for this step.
3) dUTP => dUMP. dUTP + H2O <=> dUMP + Diphosphate (R02100, EC 3.6.1.23). Catalysed by dUTP diphosphatase: dut (BLA_0957).
4) dUMP => dTMP. dUMP + 5,10-Methylenetetrahydrofolate <=> Dihydrofolate + dTMP (R02101, EC 2.1.1.45). Catalysed by thymidylate synthase: thyA (BLA_0434).
5) dTMP => dTDP. ATP + dTMP <=> ADP + dTDP (R02094, EC 2.7.4.9). Catalysed by dTMP kinase: tmk (BLA_0212).
6) dTDP <=> dTTP. Reaction R02093. No gene is listed for this step.

[Pyrimidine ribonucleotide biosynthesis, UMP => UDP/UTP,CDP/CTP (module M00052, partly present)]
1) UMP <=> UDP. ATP + UMP <=> ADP + UDP (R00158, EC 2.7.4.22). Catalysed by uridylate kinase: pyrH (BLA_1297).
2) UDP <=> UTP. Reaction R00156. No gene is listed for this step.
3) UTP => CTP. ATP + UTP + Ammonia <=> ADP + Orthophosphate + CTP (R00571, EC 6.3.4.2). Catalysed by CTP synthase: pyrG (BLA_1436). Alternatively: ATP + UTP + L-Glutamine + H2O <=> ADP + Orthophosphate + CTP + L-Glutamate (R00573, EC 6.3.4.2). Catalysed by CTP synthase: pyrG.
4) CTP <=> CDP. Reaction R00570. No gene is listed for this step.

[Further reactions]
* Uracil => UMP. UMP + Diphosphate <=> Uracil + 5-Phospho-alpha-D-ribose 1-diphosphate (R00966, EC 2.4.2.9). Catalysed by uracil phosphoribosyltransferase: upp (BLA_0188).
* UMP => Uridine. UMP + H2O <=> Uridine + Orthophosphate (R00963, EC 3.1.3.5). Catalysed by 5'-nucleotidase: BLA_0440.
* Uridine => Uracil. Uridine + H2O <=> Uracil + D-Ribose (R01080, EC 3.2.2.3). Catalysed by inosine/uridine nucleosidase: iunH (BLA_0639).
* dUMP => dUDP. ATP + dUMP <=> ADP + dUDP (R02098, EC 2.7.4.9). Catalysed by dTMP kinase: tmk.
* dUMP => Deoxyuridine. dUMP + H2O <=> Deoxyuridine + Orthophosphate (R02102, EC 3.1.3.5). Catalysed by 5'-nucleotidase: BLA_0440.
* dTMP => Thymidine. dTMP + H2O <=> Thymidine + Orthophosphate (R01569, EC 3.1.3.5). Catalysed by 5'-nucleotidase: BLA_0440.
* UTP => dUTP. UTP + Formate <=> dUTP + CO2 + H2O (R11635, EC 1.1.98.6). Catalysed by ribonucleoside-triphosphate reductase (formate): nrdD (BLA_0521).
* CMP => Cytidine. CMP + H2O <=> Cytidine + Orthophosphate (R00511, EC 3.1.3.5). Catalysed by 5'-nucleotidase: BLA_0440.
* CDP => dCDP. dCDP + Thioredoxin disulfide + H2O <=> Thioredoxin + CDP (R02024, EC 1.17.4.1). Catalysed by ribonucleoside-diphosphate reductase alpha chain: BLA_0311; ribonucleoside-diphosphate reductase beta chain: nrdF.
* dCMP => Deoxycytidine. dCMP + H2O <=> Deoxycytidine + Orthophosphate (R01664, EC 3.1.3.5). Catalysed by 5'-nucleotidase: BLA_0440.
* dCTP => dUTP. dCTP + H2O <=> dUTP + Ammonia (R02325, EC 3.5.4.13). Catalysed by dCTP deaminase: dcd (BLA_1529).
* CTP => dCTP. CTP + Formate <=> dCTP + CO2 + H2O (R11636, EC 1.1.98.6). Catalysed by ribonucleoside-triphosphate reductase (formate): nrdD.

[Compounds on the reference map, across all species]
UDP; DNA; RNA; CMP; CTP; L-Glutamine; UTP; Urea; beta-Alanine; UMP; Uracil; CDP; 5-Phospho-alpha-D-ribose 1-diphosphate; Carbamoyl phosphate; Thymine; Thymidine; 3-Oxopropanoate; dCMP; Orotate; Uridine; (S)-Dihydroorotate; dTDP; dTMP; dUMP; Cytosine; Malonate; 5,6-Dihydrouracil; N-Carbamoyl-L-aspartate; dCTP; dTTP; dUTP; Cytidine; Deoxyuridine; 2-Deoxy-D-ribose 1-phosphate; dCDP; Barbiturate; Deoxycytidine; 3',5'-Cyclic CMP; 3-Hydroxypropanoate; Orotidine 5'-phosphate; Pseudouridine 5'-phosphate; (R)-3-Amino-2-methylpropanoate; dUDP; 3'-UMP; Carbamate; Pseudouridine; Methylmalonate; 2',3'-Cyclic CMP; 2',3'-Cyclic UMP; 5-Methylcytosine; 3-Ureidopropionate; 5-Hydroxymethyldeoxycytidylate; 5-Methylbarbiturate; 3'-CMP; P1,P4-Bis(5'-uridyl) tetraphosphate; 2'-Deoxy-5-hydroxymethylcytidine-5'-diphosphate; 2'-Deoxy-5-hydroxymethylcytidine-5'-triphosphate; 3-Oxo-3-ureidopropanoate; (Z)-3-Ureidoacrylate peracid; (Z)-3-Peroxyaminoacrylate; Aminoacrylate; Ureidoacrylate; 3-Oxo-3-ureidoisobutyrate; (R)-5,6-Dihydrothymine; (R)-3-Ureidoisobutyrate; 3',5'-Cyclic UMP

[Modules complete in this genome]
* De novo pyrimidine biosynthesis, glutamine (+ PRPP) => UMP (M00051)

[Related pathways]
* Pentose phosphate pathway; Arginine biosynthesis; Alanine, aspartate and glutamate metabolism; Valine, leucine and isoleucine degradation
